One subsystem of Lactobacillus secaliphilus strain DSM 17896 (Tjmoutinho/Lactobacillus), a genome-scale metabolic model of Limosilactobacillus secaliphilus: 3 reactions and 3 genes.
The model file names no subsystems; reactions are grouped by the subsystem or pathway that their identifiers have in BiGG, VMH, KEGG or MetaCyc, so a group may be only a fragment of its pathway.

reaction | equation | compartment | EC | gene rule | PMID
acetaldehyde:NAD+ oxidoreductase (CoA-acetylating) | NAD + CoA + Acetaldehyde <=> NADH + Acetyl-CoA + H+ | cytosol | 1.2.1.10 | 396268_._3_._peg_._1342 | -
(S)-3-hydroxyacyl-CoA:NAD+ oxidoreductase | NAD + 4 H+ + (3S)-3-Hydroxyadipyl-CoA <=> NADH + 3-Oxoadipyl-CoA | cytosol | 1.1.1.157, 1.1.1.35 | 396268_._3_._peg_._1392 or 396268_._3_._peg_._1392 | -
L-Phenylalanine:2-oxoglutarate aminotransferase | 2-Oxoglutarate + L-Phenylalanine <=> L-Glutamate + Phenylpyruvate | cytosol | 2.6.1.1, 2.6.1.5, 2.6.1.57 | 396268_._3_._peg_._288 | -

Subsystem: Phenylalanine metabolism